# Protein kinase C iota type (gene PRKCI, UniProt P41743, HMDBP01436, locus 3q26.3); also called Atypical protein kinase C-lambda/iota, PRKC-lambda/iota, aPKC-lambda/iota, nPKC-iota (part 1 of 2)

Organism: Homo sapiens
EC: 2.7.11.13
Location: Nucleus; Cytoplasm; Membrane; Endosome
General function: Involved in protein serine/threonine kinase activity
Specific function: Calcium-independent, phospholipid-dependent, serine- and threonine-specific kinase. May play a role in the secretory response to nutrients. Involved in cell polarization processes and the formation of epithelial tight junctions. Implicated in the activation of several signaling pathways including Ras, c-Src and NF-kappa-B pathways. Functions in both pro- and anti-apoptotic pathways. Functions in the RAC1/ERK signaling required for transformed growth. Plays a role in microtubule dynamics through interaction with RAB2A and GAPDH and recruitment to vesicular tubular clusters (VTCs)
Domains: C1_1 (PF00130), Pkinase (PF00069), PB1 (PF00564), Pkinase_C (PF00433)

## Associated metabolites
DG(14:0/14:0/0:0); DG(14:0/14:1(9Z)/0:0); DG(14:0/15:0/0:0); DG(14:0/16:0/0:0); DG(14:0/16:1(9Z)/0:0); DG(14:0/18:0/0:0); DG(14:0/18:1(11Z)/0:0); DG(14:0/18:1(9Z)/0:0); DG(14:0/18:2(9Z,12Z)/0:0); DG(14:0/18:3(6Z,9Z,12Z)/0:0); DG(14:0/18:3(9Z,12Z,15Z)/0:0); DG(14:0/18:4(6Z,9Z,12Z,15Z)/0:0); DG(14:0/20:0/0:0); DG(14:0/20:1(11Z)/0:0); DG(14:0/20:2(11Z,14Z)/0:0); DG(14:0/20:3(5Z,8Z,11Z)/0:0); DG(14:0/20:3(8Z,11Z,14Z)/0:0); DG(14:0/20:4(5Z,8Z,11Z,14Z)/0:0); DG(14:0/20:4(8Z,11Z,14Z,17Z)/0:0); DG(14:0/20:5(5Z,8Z,11Z,14Z,17Z)/0:0); DG(14:0/22:0/0:0); DG(14:0/22:1(13Z)/0:0); DG(14:0/22:2(13Z,16Z)/0:0); DG(14:0/22:4(7Z,10Z,13Z,16Z)/0:0); DG(14:0/22:5(4Z,7Z,10Z,13Z,16Z)/0:0); DG(14:0/22:5(7Z,10Z,13Z,16Z,19Z)/0:0); DG(14:0/22:6(4Z,7Z,10Z,13Z,16Z,19Z)/0:0); DG(14:0/24:0/0:0); DG(14:0/24:1(15Z)/0:0); DG(14:1(9Z)/14:0/0:0); DG(14:1(9Z)/14:1(9Z)/0:0); DG(14:1(9Z)/15:0/0:0); DG(14:1(9Z)/16:0/0:0); DG(14:1(9Z)/16:1(9Z)/0:0); DG(14:1(9Z)/18:0/0:0); DG(14:1(9Z)/18:1(11Z)/0:0); DG(14:1(9Z)/18:1(9Z)/0:0); DG(14:1(9Z)/18:2(9Z,12Z)/0:0); DG(14:1(9Z)/18:3(6Z,9Z,12Z)/0:0); DG(14:1(9Z)/18:3(9Z,12Z,15Z)/0:0); DG(14:1(9Z)/18:4(6Z,9Z,12Z,15Z)/0:0); DG(14:1(9Z)/20:0/0:0); DG(14:1(9Z)/20:1(11Z)/0:0); DG(14:1(9Z)/20:2(11Z,14Z)/0:0); DG(14:1(9Z)/20:3(5Z,8Z,11Z)/0:0); DG(14:1(9Z)/20:3(8Z,11Z,14Z)/0:0); DG(14:1(9Z)/20:4(5Z,8Z,11Z,14Z)/0:0); DG(14:1(9Z)/20:4(8Z,11Z,14Z,17Z)/0:0); DG(14:1(9Z)/20:5(5Z,8Z,11Z,14Z,17Z)/0:0); DG(14:1(9Z)/22:0/0:0); DG(14:1(9Z)/22:1(13Z)/0:0); DG(14:1(9Z)/22:2(13Z,16Z)/0:0); DG(14:1(9Z)/22:4(7Z,10Z,13Z,16Z)/0:0); DG(14:1(9Z)/22:5(4Z,7Z,10Z,13Z,16Z)/0:0); DG(14:1(9Z)/22:5(7Z,10Z,13Z,16Z,19Z)/0:0); DG(14:1(9Z)/22:6(4Z,7Z,10Z,13Z,16Z,19Z)/0:0); DG(14:1(9Z)/24:0/0:0); DG(14:1(9Z)/24:1(15Z)/0:0); DG(15:0/14:0/0:0); DG(15:0/14:1(9Z)/0:0); DG(15:0/15:0/0:0); DG(15:0/16:0/0:0); DG(15:0/16:1(9Z)/0:0); DG(15:0/18:0/0:0); DG(15:0/18:1(11Z)/0:0); DG(15:0/18:1(9Z)/0:0); DG(15:0/18:2(9Z,12Z)/0:0); DG(15:0/18:3(6Z,9Z,12Z)/0:0); DG(15:0/18:3(9Z,12Z,15Z)/0:0); DG(15:0/18:4(6Z,9Z,12Z,15Z)/0:0); DG(15:0/20:0/0:0); DG(15:0/20:1(11Z)/0:0); DG(15:0/20:2(11Z,14Z)/0:0); DG(15:0/20:3(5Z,8Z,11Z)/0:0); DG(15:0/20:3(8Z,11Z,14Z)/0:0); DG(15:0/20:4(5Z,8Z,11Z,14Z)/0:0); DG(15:0/20:4(8Z,11Z,14Z,17Z)/0:0); DG(15:0/20:5(5Z,8Z,11Z,14Z,17Z)/0:0); DG(15:0/22:0/0:0); DG(15:0/22:1(13Z)/0:0); DG(15:0/22:2(13Z,16Z)/0:0); DG(15:0/22:4(7Z,10Z,13Z,16Z)/0:0); DG(15:0/22:5(4Z,7Z,10Z,13Z,16Z)/0:0); DG(15:0/22:5(7Z,10Z,13Z,16Z,19Z)/0:0); DG(15:0/22:6(4Z,7Z,10Z,13Z,16Z,19Z)/0:0); DG(15:0/24:0/0:0); DG(15:0/24:1(15Z)/0:0); DG(16:0/14:0/0:0); DG(16:0/14:1(9Z)/0:0); DG(16:0/15:0/0:0); DG(16:0/16:0/0:0); DG(16:0/16:1(9Z)/0:0); DG(16:0/18:0/0:0); DG(16:0/18:1(11Z)/0:0); DG(16:0/18:1(9Z)/0:0); DG(16:0/18:2(9Z,12Z)/0:0); DG(16:0/18:3(6Z,9Z,12Z)/0:0); DG(16:0/18:3(9Z,12Z,15Z)/0:0); DG(16:0/18:4(6Z,9Z,12Z,15Z)/0:0); DG(16:0/20:0/0:0); DG(16:0/20:1(11Z)/0:0); DG(16:0/20:2(11Z,14Z)/0:0); DG(16:0/20:3(5Z,8Z,11Z)/0:0); DG(16:0/20:3(8Z,11Z,14Z)/0:0); DG(16:0/20:4(5Z,8Z,11Z,14Z)/0:0); DG(16:0/20:4(8Z,11Z,14Z,17Z)/0:0); DG(16:0/20:5(5Z,8Z,11Z,14Z,17Z)/0:0); DG(16:0/22:0/0:0); DG(16:0/22:1(13Z)/0:0); DG(16:0/22:2(13Z,16Z)/0:0); DG(16:0/22:4(7Z,10Z,13Z,16Z)/0:0); DG(16:0/22:5(4Z,7Z,10Z,13Z,16Z)/0:0); DG(16:0/22:5(7Z,10Z,13Z,16Z,19Z)/0:0); DG(16:0/22:6(4Z,7Z,10Z,13Z,16Z,19Z)/0:0); DG(16:0/24:0/0:0); DG(16:0/24:1(15Z)/0:0); DG(16:1(9Z)/14:0/0:0); DG(16:1(9Z)/14:1(9Z)/0:0); DG(16:1(9Z)/15:0/0:0); DG(16:1(9Z)/16:0/0:0); DG(16:1(9Z)/16:1(9Z)/0:0); DG(16:1(9Z)/18:0/0:0); DG(16:1(9Z)/18:1(11Z)/0:0); DG(16:1(9Z)/18:1(9Z)/0:0); DG(16:1(9Z)/18:2(9Z,12Z)/0:0); DG(16:1(9Z)/18:3(6Z,9Z,12Z)/0:0); DG(16:1(9Z)/18:3(9Z,12Z,15Z)/0:0); DG(16:1(9Z)/18:4(6Z,9Z,12Z,15Z)/0:0); DG(16:1(9Z)/20:0/0:0); DG(16:1(9Z)/20:1(11Z)/0:0); DG(16:1(9Z)/20:2(11Z,14Z)/0:0); DG(16:1(9Z)/20:3(5Z,8Z,11Z)/0:0); DG(16:1(9Z)/20:3(8Z,11Z,14Z)/0:0); DG(16:1(9Z)/20:4(5Z,8Z,11Z,14Z)/0:0); DG(16:1(9Z)/20:4(8Z,11Z,14Z,17Z)/0:0); DG(16:1(9Z)/20:5(5Z,8Z,11Z,14Z,17Z)/0:0); DG(16:1(9Z)/22:0/0:0); DG(16:1(9Z)/22:1(13Z)/0:0); DG(16:1(9Z)/22:2(13Z,16Z)/0:0); DG(16:1(9Z)/22:4(7Z,10Z,13Z,16Z)/0:0); DG(16:1(9Z)/22:5(4Z,7Z,10Z,13Z,16Z)/0:0); DG(16:1(9Z)/22:5(7Z,10Z,13Z,16Z,19Z)/0:0); DG(16:1(9Z)/22:6(4Z,7Z,10Z,13Z,16Z,19Z)/0:0); DG(16:1(9Z)/24:0/0:0); DG(16:1(9Z)/24:1(15Z)/0:0); DG(18:0/14:0/0:0); DG(18:0/14:1(9Z)/0:0); DG(18:0/15:0/0:0); DG(18:0/16:0/0:0); DG(18:0/16:1(9Z)/0:0); DG(18:0/18:0/0:0); DG(18:0/18:1(11Z)/0:0); DG(18:0/18:1(9Z)/0:0); DG(18:0/18:2(9Z,12Z)/0:0); DG(18:0/18:3(6Z,9Z,12Z)/0:0); DG(18:0/18:3(9Z,12Z,15Z)/0:0); DG(18:0/18:4(6Z,9Z,12Z,15Z)/0:0); DG(18:0/20:0/0:0); DG(18:0/20:1(11Z)/0:0); DG(18:0/20:2(11Z,14Z)/0:0); DG(18:0/20:3(5Z,8Z,11Z)/0:0); DG(18:0/20:3(8Z,11Z,14Z)/0:0); DG(18:0/20:4(5Z,8Z,11Z,14Z)/0:0); DG(18:0/20:4(8Z,11Z,14Z,17Z)/0:0); DG(18:0/20:5(5Z,8Z,11Z,14Z,17Z)/0:0); DG(18:0/22:0/0:0); DG(18:0/22:1(13Z)/0:0); DG(18:0/22:2(13Z,16Z)/0:0); DG(18:0/22:4(7Z,10Z,13Z,16Z)/0:0); DG(18:0/22:5(4Z,7Z,10Z,13Z,16Z)/0:0); DG(18:0/22:5(7Z,10Z,13Z,16Z,19Z)/0:0); DG(18:0/22:6(4Z,7Z,10Z,13Z,16Z,19Z)/0:0); DG(18:0/24:0/0:0); DG(18:0/24:1(15Z)/0:0); DG(18:1(11Z)/14:0/0:0); DG(18:1(11Z)/14:1(9Z)/0:0); DG(18:1(11Z)/15:0/0:0); DG(18:1(11Z)/16:0/0:0); DG(18:1(11Z)/16:1(9Z)/0:0); DG(18:1(11Z)/18:0/0:0); DG(18:1(11Z)/18:1(11Z)/0:0); DG(18:1(11Z)/18:1(9Z)/0:0); DG(18:1(11Z)/18:2(9Z,12Z)/0:0); DG(18:1(11Z)/18:3(6Z,9Z,12Z)/0:0); DG(18:1(11Z)/18:3(9Z,12Z,15Z)/0:0); DG(18:1(11Z)/18:4(6Z,9Z,12Z,15Z)/0:0); DG(18:1(11Z)/20:0/0:0); DG(18:1(11Z)/20:1(11Z)/0:0); DG(18:1(11Z)/20:2(11Z,14Z)/0:0); DG(18:1(11Z)/20:3(5Z,8Z,11Z)/0:0); DG(18:1(11Z)/20:3(8Z,11Z,14Z)/0:0); DG(18:1(11Z)/20:4(5Z,8Z,11Z,14Z)/0:0); DG(18:1(11Z)/20:4(8Z,11Z,14Z,17Z)/0:0); DG(18:1(11Z)/20:5(5Z,8Z,11Z,14Z,17Z)/0:0); DG(18:1(11Z)/22:0/0:0); DG(18:1(11Z)/22:1(13Z)/0:0); DG(18:1(11Z)/22:2(13Z,16Z)/0:0); DG(18:1(11Z)/22:4(7Z,10Z,13Z,16Z)/0:0); DG(18:1(11Z)/22:5(4Z,7Z,10Z,13Z,16Z)/0:0); DG(18:1(11Z)/22:5(7Z,10Z,13Z,16Z,19Z)/0:0); DG(18:1(11Z)/22:6(4Z,7Z,10Z,13Z,16Z,19Z)/0:0); DG(18:1(11Z)/24:0/0:0); DG(18:1(11Z)/24:1(15Z)/0:0); DG(18:1(9Z)/14:0/0:0); DG(18:1(9Z)/14:1(9Z)/0:0); DG(18:1(9Z)/15:0/0:0); DG(18:1(9Z)/16:0/0:0); DG(18:1(9Z)/16:1(9Z)/0:0); DG(18:1(9Z)/18:0/0:0); DG(18:1(9Z)/18:1(11Z)/0:0); DG(18:1(9Z)/18:1(9Z)/0:0); DG(18:1(9Z)/18:2(9Z,12Z)/0:0); DG(18:1(9Z)/18:3(6Z,9Z,12Z)/0:0); DG(18:1(9Z)/18:3(9Z,12Z,15Z)/0:0); DG(18:1(9Z)/18:4(6Z,9Z,12Z,15Z)/0:0); DG(18:1(9Z)/20:0/0:0); DG(18:1(9Z)/20:1(11Z)/0:0); DG(18:1(9Z)/20:2(11Z,14Z)/0:0); DG(18:1(9Z)/20:3(5Z,8Z,11Z)/0:0); DG(18:1(9Z)/20:3(8Z,11Z,14Z)/0:0); DG(18:1(9Z)/20:4(5Z,8Z,11Z,14Z)/0:0); DG(18:1(9Z)/20:4(8Z,11Z,14Z,17Z)/0:0); DG(18:1(9Z)/20:5(5Z,8Z,11Z,14Z,17Z)/0:0); DG(18:1(9Z)/22:0/0:0); DG(18:1(9Z)/22:1(13Z)/0:0); DG(18:1(9Z)/22:2(13Z,16Z)/0:0); DG(18:1(9Z)/22:4(7Z,10Z,13Z,16Z)/0:0); DG(18:1(9Z)/22:5(4Z,7Z,10Z,13Z,16Z)/0:0); DG(18:1(9Z)/22:5(7Z,10Z,13Z,16Z,19Z)/0:0); DG(18:1(9Z)/22:6(4Z,7Z,10Z,13Z,16Z,19Z)/0:0); DG(18:1(9Z)/24:0/0:0); DG(18:1(9Z)/24:1(15Z)/0:0); DG(18:2(9Z,12Z)/14:0/0:0); DG(18:2(9Z,12Z)/14:1(9Z)/0:0); DG(18:2(9Z,12Z)/15:0/0:0); DG(18:2(9Z,12Z)/16:0/0:0); DG(18:2(9Z,12Z)/16:1(9Z)/0:0); DG(18:2(9Z,12Z)/18:0/0:0); DG(18:2(9Z,12Z)/18:1(11Z)/0:0); DG(18:2(9Z,12Z)/18:1(9Z)/0:0); DG(18:2(9Z,12Z)/18:2(9Z,12Z)/0:0); DG(18:2(9Z,12Z)/18:3(6Z,9Z,12Z)/0:0); DG(18:2(9Z,12Z)/18:3(9Z,12Z,15Z)/0:0); DG(18:2(9Z,12Z)/18:4(6Z,9Z,12Z,15Z)/0:0); DG(18:2(9Z,12Z)/20:0/0:0); DG(18:2(9Z,12Z)/20:1(11Z)/0:0); DG(18:2(9Z,12Z)/20:2(11Z,14Z)/0:0); DG(18:2(9Z,12Z)/20:3(5Z,8Z,11Z)/0:0); DG(18:2(9Z,12Z)/20:3(8Z,11Z,14Z)/0:0); DG(18:2(9Z,12Z)/20:4(5Z,8Z,11Z,14Z)/0:0); DG(18:2(9Z,12Z)/20:4(8Z,11Z,14Z,17Z)/0:0); DG(18:2(9Z,12Z)/20:5(5Z,8Z,11Z,14Z,17Z)/0:0); DG(18:2(9Z,12Z)/22:0/0:0); DG(18:2(9Z,12Z)/22:1(13Z)/0:0); DG(18:2(9Z,12Z)/22:2(13Z,16Z)/0:0); DG(18:2(9Z,12Z)/22:4(7Z,10Z,13Z,16Z)/0:0); DG(18:2(9Z,12Z)/22:5(4Z,7Z,10Z,13Z,16Z)/0:0); DG(18:2(9Z,12Z)/22:5(7Z,10Z,13Z,16Z,19Z)/0:0); DG(18:2(9Z,12Z)/22:6(4Z,7Z,10Z,13Z,16Z,19Z)/0:0); DG(18:2(9Z,12Z)/24:0/0:0); DG(18:2(9Z,12Z)/24:1(15Z)/0:0); DG(18:3(6Z,9Z,12Z)/14:0/0:0); DG(18:3(6Z,9Z,12Z)/14:1(9Z)/0:0); DG(18:3(6Z,9Z,12Z)/15:0/0:0); DG(18:3(6Z,9Z,12Z)/16:0/0:0); DG(18:3(6Z,9Z,12Z)/16:1(9Z)/0:0); DG(18:3(6Z,9Z,12Z)/18:0/0:0); DG(18:3(6Z,9Z,12Z)/18:1(11Z)/0:0); DG(18:3(6Z,9Z,12Z)/18:1(9Z)/0:0); DG(18:3(6Z,9Z,12Z)/18:2(9Z,12Z)/0:0); DG(18:3(6Z,9Z,12Z)/18:3(6Z,9Z,12Z)/0:0); DG(18:3(6Z,9Z,12Z)/18:3(9Z,12Z,15Z)/0:0); DG(18:3(6Z,9Z,12Z)/18:4(6Z,9Z,12Z,15Z)/0:0); DG(18:3(6Z,9Z,12Z)/20:0/0:0); DG(18:3(6Z,9Z,12Z)/20:1(11Z)/0:0); DG(18:3(6Z,9Z,12Z)/20:2(11Z,14Z)/0:0); DG(18:3(6Z,9Z,12Z)/20:3(5Z,8Z,11Z)/0:0); DG(18:3(6Z,9Z,12Z)/20:3(8Z,11Z,14Z)/0:0); DG(18:3(6Z,9Z,12Z)/20:4(5Z,8Z,11Z,14Z)/0:0); DG(18:3(6Z,9Z,12Z)/20:4(8Z,11Z,14Z,17Z)/0:0); DG(18:3(6Z,9Z,12Z)/20:5(5Z,8Z,11Z,14Z,17Z)/0:0); DG(18:3(6Z,9Z,12Z)/22:0/0:0); DG(18:3(6Z,9Z,12Z)/22:1(13Z)/0:0); DG(18:3(6Z,9Z,12Z)/22:2(13Z,16Z)/0:0); DG(18:3(6Z,9Z,12Z)/22:4(7Z,10Z,13Z,16Z)/0:0); DG(18:3(6Z,9Z,12Z)/22:5(4Z,7Z,10Z,13Z,16Z)/0:0); DG(18:3(6Z,9Z,12Z)/22:5(7Z,10Z,13Z,16Z,19Z)/0:0); DG(18:3(6Z,9Z,12Z)/22:6(4Z,7Z,10Z,13Z,16Z,19Z)/0:0); DG(18:3(6Z,9Z,12Z)/24:0/0:0); DG(18:3(6Z,9Z,12Z)/24:1(15Z)/0:0); DG(18:3(9Z,12Z,15Z)/14:0/0:0); DG(18:3(9Z,12Z,15Z)/14:1(9Z)/0:0); DG(18:3(9Z,12Z,15Z)/15:0/0:0); DG(18:3(9Z,12Z,15Z)/16:0/0:0); DG(18:3(9Z,12Z,15Z)/16:1(9Z)/0:0); DG(18:3(9Z,12Z,15Z)/18:0/0:0); DG(18:3(9Z,12Z,15Z)/18:1(11Z)/0:0); DG(18:3(9Z,12Z,15Z)/18:1(9Z)/0:0); DG(18:3(9Z,12Z,15Z)/18:2(9Z,12Z)/0:0); DG(18:3(9Z,12Z,15Z)/18:3(6Z,9Z,12Z)/0:0); DG(18:3(9Z,12Z,15Z)/18:3(9Z,12Z,15Z)/0:0); DG(18:3(9Z,12Z,15Z)/18:4(6Z,9Z,12Z,15Z)/0:0); DG(18:3(9Z,12Z,15Z)/20:0/0:0); DG(18:3(9Z,12Z,15Z)/20:1(11Z)/0:0); DG(18:3(9Z,12Z,15Z)/20:2(11Z,14Z)/0:0); DG(18:3(9Z,12Z,15Z)/20:3(5Z,8Z,11Z)/0:0); DG(18:3(9Z,12Z,15Z)/20:3(8Z,11Z,14Z)/0:0); DG(18:3(9Z,12Z,15Z)/20:4(5Z,8Z,11Z,14Z)/0:0); DG(18:3(9Z,12Z,15Z)/20:4(8Z,11Z,14Z,17Z)/0:0); DG(18:3(9Z,12Z,15Z)/20:5(5Z,8Z,11Z,14Z,17Z)/0:0); DG(18:3(9Z,12Z,15Z)/22:0/0:0); DG(18:3(9Z,12Z,15Z)/22:1(13Z)/0:0); DG(18:3(9Z,12Z,15Z)/22:2(13Z,16Z)/0:0); DG(18:3(9Z,12Z,15Z)/22:4(7Z,10Z,13Z,16Z)/0:0); DG(18:3(9Z,12Z,15Z)/22:5(4Z,7Z,10Z,13Z,16Z)/0:0); DG(18:3(9Z,12Z,15Z)/22:5(7Z,10Z,13Z,16Z,19Z)/0:0); DG(18:3(9Z,12Z,15Z)/22:6(4Z,7Z,10Z,13Z,16Z,19Z)/0:0); DG(18:3(9Z,12Z,15Z)/24:0/0:0); DG(18:3(9Z,12Z,15Z)/24:1(15Z)/0:0); DG(18:4(6Z,9Z,12Z,15Z)/14:0/0:0); DG(18:4(6Z,9Z,12Z,15Z)/14:1(9Z)/0:0); DG(18:4(6Z,9Z,12Z,15Z)/15:0/0:0); DG(18:4(6Z,9Z,12Z,15Z)/16:0/0:0); DG(18:4(6Z,9Z,12Z,15Z)/16:1(9Z)/0:0); DG(18:4(6Z,9Z,12Z,15Z)/18:0/0:0); DG(18:4(6Z,9Z,12Z,15Z)/18:1(11Z)/0:0); DG(18:4(6Z,9Z,12Z,15Z)/18:1(9Z)/0:0); DG(18:4(6Z,9Z,12Z,15Z)/18:2(9Z,12Z)/0:0); DG(18:4(6Z,9Z,12Z,15Z)/18:3(6Z,9Z,12Z)/0:0); DG(18:4(6Z,9Z,12Z,15Z)/18:3(9Z,12Z,15Z)/0:0); DG(18:4(6Z,9Z,12Z,15Z)/18:4(6Z,9Z,12Z,15Z)/0:0); DG(18:4(6Z,9Z,12Z,15Z)/20:0/0:0); DG(18:4(6Z,9Z,12Z,15Z)/20:1(11Z)/0:0); DG(18:4(6Z,9Z,12Z,15Z)/20:2(11Z,14Z)/0:0); DG(18:4(6Z,9Z,12Z,15Z)/20:3(5Z,8Z,11Z)/0:0); DG(18:4(6Z,9Z,12Z,15Z)/20:3(8Z,11Z,14Z)/0:0); DG(18:4(6Z,9Z,12Z,15Z)/20:4(5Z,8Z,11Z,14Z)/0:0); DG(18:4(6Z,9Z,12Z,15Z)/20:4(8Z,11Z,14Z,17Z)/0:0); DG(18:4(6Z,9Z,12Z,15Z)/20:5(5Z,8Z,11Z,14Z,17Z)/0:0); DG(18:4(6Z,9Z,12Z,15Z)/22:0/0:0); DG(18:4(6Z,9Z,12Z,15Z)/22:1(13Z)/0:0); DG(18:4(6Z,9Z,12Z,15Z)/22:2(13Z,16Z)/0:0); DG(18:4(6Z,9Z,12Z,15Z)/22:4(7Z,10Z,13Z,16Z)/0:0); DG(18:4(6Z,9Z,12Z,15Z)/22:5(4Z,7Z,10Z,13Z,16Z)/0:0); DG(18:4(6Z,9Z,12Z,15Z)/22:5(7Z,10Z,13Z,16Z,19Z)/0:0); DG(18:4(6Z,9Z,12Z,15Z)/22:6(4Z,7Z,10Z,13Z,16Z,19Z)/0:0); DG(18:4(6Z,9Z,12Z,15Z)/24:0/0:0); DG(18:4(6Z,9Z,12Z,15Z)/24:1(15Z)/0:0); DG(20:0/14:0/0:0); DG(20:0/14:1(9Z)/0:0); DG(20:0/15:0/0:0); DG(20:0/16:0/0:0); DG(20:0/16:1(9Z)/0:0); DG(20:0/18:0/0:0); DG(20:0/18:1(11Z)/0:0); DG(20:0/18:1(9Z)/0:0); DG(20:0/18:2(9Z,12Z)/0:0); DG(20:0/18:3(6Z,9Z,12Z)/0:0); DG(20:0/18:3(9Z,12Z,15Z)/0:0); DG(20:0/18:4(6Z,9Z,12Z,15Z)/0:0); DG(20:0/20:0/0:0); DG(20:0/20:1(11Z)/0:0); DG(20:0/20:2(11Z,14Z)/0:0); DG(20:0/20:3(5Z,8Z,11Z)/0:0); DG(20:0/20:3(8Z,11Z,14Z)/0:0); DG(20:0/20:4(5Z,8Z,11Z,14Z)/0:0); DG(20:0/20:4(8Z,11Z,14Z,17Z)/0:0); DG(20:0/20:5(5Z,8Z,11Z,14Z,17Z)/0:0); DG(20:0/22:0/0:0); DG(20:0/22:1(13Z)/0:0); DG(20:0/22:2(13Z,16Z)/0:0); DG(20:0/22:4(7Z,10Z,13Z,16Z)/0:0); DG(20:0/22:5(4Z,7Z,10Z,13Z,16Z)/0:0); DG(20:0/22:5(7Z,10Z,13Z,16Z,19Z)/0:0); DG(20:0/22:6(4Z,7Z,10Z,13Z,16Z,19Z)/0:0); DG(20:0/24:0/0:0); DG(20:0/24:1(15Z)/0:0); DG(20:1(11Z)/14:0/0:0); DG(20:1(11Z)/14:1(9Z)/0:0); DG(20:1(11Z)/15:0/0:0); DG(20:1(11Z)/16:0/0:0); DG(20:1(11Z)/16:1(9Z)/0:0); DG(20:1(11Z)/18:0/0:0); DG(20:1(11Z)/18:1(11Z)/0:0); DG(20:1(11Z)/18:1(9Z)/0:0); DG(20:1(11Z)/18:2(9Z,12Z)/0:0); DG(20:1(11Z)/18:3(6Z,9Z,12Z)/0:0); DG(20:1(11Z)/18:3(9Z,12Z,15Z)/0:0); DG(20:1(11Z)/18:4(6Z,9Z,12Z,15Z)/0:0); DG(20:1(11Z)/20:0/0:0); DG(20:1(11Z)/20:1(11Z)/0:0); DG(20:1(11Z)/20:2(11Z,14Z)/0:0); DG(20:1(11Z)/20:3(5Z,8Z,11Z)/0:0); DG(20:1(11Z)/20:3(8Z,11Z,14Z)/0:0); DG(20:1(11Z)/20:4(5Z,8Z,11Z,14Z)/0:0); DG(20:1(11Z)/20:4(8Z,11Z,14Z,17Z)/0:0); DG(20:1(11Z)/20:5(5Z,8Z,11Z,14Z,17Z)/0:0); DG(20:1(11Z)/22:0/0:0); DG(20:1(11Z)/22:1(13Z)/0:0); DG(20:1(11Z)/22:2(13Z,16Z)/0:0); DG(20:1(11Z)/22:4(7Z,10Z,13Z,16Z)/0:0); DG(20:1(11Z)/22:5(4Z,7Z,10Z,13Z,16Z)/0:0); DG(20:1(11Z)/22:5(7Z,10Z,13Z,16Z,19Z)/0:0); DG(20:1(11Z)/22:6(4Z,7Z,10Z,13Z,16Z,19Z)/0:0); DG(20:1(11Z)/24:0/0:0); DG(20:1(11Z)/24:1(15Z)/0:0); DG(20:2(11Z,14Z)/14:0/0:0); DG(20:2(11Z,14Z)/14:1(9Z)/0:0); DG(20:2(11Z,14Z)/15:0/0:0); DG(20:2(11Z,14Z)/16:0/0:0); DG(20:2(11Z,14Z)/16:1(9Z)/0:0); DG(20:2(11Z,14Z)/18:0/0:0); DG(20:2(11Z,14Z)/18:1(11Z)/0:0); DG(20:2(11Z,14Z)/18:1(9Z)/0:0); DG(20:2(11Z,14Z)/18:2(9Z,12Z)/0:0); DG(20:2(11Z,14Z)/18:3(6Z,9Z,12Z)/0:0); DG(20:2(11Z,14Z)/18:3(9Z,12Z,15Z)/0:0); DG(20:2(11Z,14Z)/18:4(6Z,9Z,12Z,15Z)/0:0); DG(20:2(11Z,14Z)/20:0/0:0); DG(20:2(11Z,14Z)/20:1(11Z)/0:0); DG(20:2(11Z,14Z)/20:2(11Z,14Z)/0:0); DG(20:2(11Z,14Z)/20:3(5Z,8Z,11Z)/0:0); DG(20:2(11Z,14Z)/20:3(8Z,11Z,14Z)/0:0); DG(20:2(11Z,14Z)/20:4(5Z,8Z,11Z,14Z)/0:0); DG(20:2(11Z,14Z)/20:4(8Z,11Z,14Z,17Z)/0:0); DG(20:2(11Z,14Z)/20:5(5Z,8Z,11Z,14Z,17Z)/0:0); DG(20:2(11Z,14Z)/22:0/0:0); DG(20:2(11Z,14Z)/22:1(13Z)/0:0); DG(20:2(11Z,14Z)/22:2(13Z,16Z)/0:0); DG(20:2(11Z,14Z)/22:4(7Z,10Z,13Z,16Z)/0:0); DG(20:2(11Z,14Z)/22:5(4Z,7Z,10Z,13Z,16Z)/0:0); DG(20:2(11Z,14Z)/22:5(7Z,10Z,13Z,16Z,19Z)/0:0); DG(20:2(11Z,14Z)/22:6(4Z,7Z,10Z,13Z,16Z,19Z)/0:0); DG(20:2(11Z,14Z)/24:0/0:0); DG(20:2(11Z,14Z)/24:1(15Z)/0:0); DG(20:3(5Z,8Z,11Z)/14:0/0:0); DG(20:3(5Z,8Z,11Z)/14:1(9Z)/0:0); DG(20:3(5Z,8Z,11Z)/15:0/0:0); DG(20:3(5Z,8Z,11Z)/16:0/0:0); DG(20:3(5Z,8Z,11Z)/16:1(9Z)/0:0); DG(20:3(5Z,8Z,11Z)/18:0/0:0); DG(20:3(5Z,8Z,11Z)/18:1(11Z)/0:0); DG(20:3(5Z,8Z,11Z)/18:1(9Z)/0:0); DG(20:3(5Z,8Z,11Z)/18:2(9Z,12Z)/0:0); DG(20:3(5Z,8Z,11Z)/18:3(6Z,9Z,12Z)/0:0); DG(20:3(5Z,8Z,11Z)/18:3(9Z,12Z,15Z)/0:0); DG(20:3(5Z,8Z,11Z)/18:4(6Z,9Z,12Z,15Z)/0:0); DG(20:3(5Z,8Z,11Z)/20:0/0:0); DG(20:3(5Z,8Z,11Z)/20:1(11Z)/0:0); DG(20:3(5Z,8Z,11Z)/20:2(11Z,14Z)/0:0); DG(20:3(5Z,8Z,11Z)/20:3(5Z,8Z,11Z)/0:0); DG(20:3(5Z,8Z,11Z)/20:3(8Z,11Z,14Z)/0:0); DG(20:3(5Z,8Z,11Z)/20:4(5Z,8Z,11Z,14Z)/0:0); DG(20:3(5Z,8Z,11Z)/20:4(8Z,11Z,14Z,17Z)/0:0); DG(20:3(5Z,8Z,11Z)/20:5(5Z,8Z,11Z,14Z,17Z)/0:0); DG(20:3(5Z,8Z,11Z)/22:0/0:0); DG(20:3(5Z,8Z,11Z)/22:1(13Z)/0:0); DG(20:3(5Z,8Z,11Z)/22:2(13Z,16Z)/0:0); DG(20:3(5Z,8Z,11Z)/22:4(7Z,10Z,13Z,16Z)/0:0); DG(20:3(5Z,8Z,11Z)/22:5(4Z,7Z,10Z,13Z,16Z)/0:0); DG(20:3(5Z,8Z,11Z)/22:5(7Z,10Z,13Z,16Z,19Z)/0:0); DG(20:3(5Z,8Z,11Z)/22:6(4Z,7Z,10Z,13Z,16Z,19Z)/0:0); DG(20:3(5Z,8Z,11Z)/24:0/0:0); DG(20:3(5Z,8Z,11Z)/24:1(15Z)/0:0); DG(20:3(8Z,11Z,14Z)/14:0/0:0); DG(20:3(8Z,11Z,14Z)/14:1(9Z)/0:0); DG(20:3(8Z,11Z,14Z)/15:0/0:0); DG(20:3(8Z,11Z,14Z)/16:0/0:0); DG(20:3(8Z,11Z,14Z)/16:1(9Z)/0:0); DG(20:3(8Z,11Z,14Z)/18:0/0:0); DG(20:3(8Z,11Z,14Z)/18:1(11Z)/0:0); DG(20:3(8Z,11Z,14Z)/18:1(9Z)/0:0); DG(20:3(8Z,11Z,14Z)/18:2(9Z,12Z)/0:0); DG(20:3(8Z,11Z,14Z)/18:3(6Z,9Z,12Z)/0:0); DG(20:3(8Z,11Z,14Z)/18:3(9Z,12Z,15Z)/0:0); DG(20:3(8Z,11Z,14Z)/18:4(6Z,9Z,12Z,15Z)/0:0); DG(20:3(8Z,11Z,14Z)/20:0/0:0); DG(20:3(8Z,11Z,14Z)/20:1(11Z)/0:0); DG(20:3(8Z,11Z,14Z)/20:2(11Z,14Z)/0:0); DG(20:3(8Z,11Z,14Z)/20:3(5Z,8Z,11Z)/0:0); DG(20:3(8Z,11Z,14Z)/20:3(8Z,11Z,14Z)/0:0); DG(20:3(8Z,11Z,14Z)/20:4(5Z,8Z,11Z,14Z)/0:0); DG(20:3(8Z,11Z,14Z)/20:4(8Z,11Z,14Z,17Z)/0:0); DG(20:3(8Z,11Z,14Z)/20:5(5Z,8Z,11Z,14Z,17Z)/0:0); DG(20:3(8Z,11Z,14Z)/22:0/0:0); DG(20:3(8Z,11Z,14Z)/22:1(13Z)/0:0); DG(20:3(8Z,11Z,14Z)/22:2(13Z,16Z)/0:0); DG(20:3(8Z,11Z,14Z)/22:4(7Z,10Z,13Z,16Z)/0:0); DG(20:3(8Z,11Z,14Z)/22:5(4Z,7Z,10Z,13Z,16Z)/0:0); DG(20:3(8Z,11Z,14Z)/22:5(7Z,10Z,13Z,16Z,19Z)/0:0); DG(20:3(8Z,11Z,14Z)/22:6(4Z,7Z,10Z,13Z,16Z,19Z)/0:0); DG(20:3(8Z,11Z,14Z)/24:0/0:0); DG(20:3(8Z,11Z,14Z)/24:1(15Z)/0:0); DG(20:4(5Z,8Z,11Z,14Z)/14:0/0:0); DG(20:4(5Z,8Z,11Z,14Z)/14:1(9Z)/0:0); DG(20:4(5Z,8Z,11Z,14Z)/15:0/0:0); DG(20:4(5Z,8Z,11Z,14Z)/16:0/0:0); DG(20:4(5Z,8Z,11Z,14Z)/16:1(9Z)/0:0); DG(20:4(5Z,8Z,11Z,14Z)/18:0/0:0); DG(20:4(5Z,8Z,11Z,14Z)/18:1(11Z)/0:0); DG(20:4(5Z,8Z,11Z,14Z)/18:1(9Z)/0:0); DG(20:4(5Z,8Z,11Z,14Z)/18:2(9Z,12Z)/0:0); DG(20:4(5Z,8Z,11Z,14Z)/18:3(6Z,9Z,12Z)/0:0); DG(20:4(5Z,8Z,11Z,14Z)/18:3(9Z,12Z,15Z)/0:0); DG(20:4(5Z,8Z,11Z,14Z)/18:4(6Z,9Z,12Z,15Z)/0:0); DG(20:4(5Z,8Z,11Z,14Z)/20:0/0:0); DG(20:4(5Z,8Z,11Z,14Z)/20:1(11Z)/0:0); DG(20:4(5Z,8Z,11Z,14Z)/20:2(11Z,14Z)/0:0); DG(20:4(5Z,8Z,11Z,14Z)/20:3(5Z,8Z,11Z)/0:0); DG(20:4(5Z,8Z,11Z,14Z)/20:3(8Z,11Z,14Z)/0:0); DG(20:4(5Z,8Z,11Z,14Z)/20:4(5Z,8Z,11Z,14Z)/0:0); DG(20:4(5Z,8Z,11Z,14Z)/20:4(8Z,11Z,14Z,17Z)/0:0); DG(20:4(5Z,8Z,11Z,14Z)/20:5(5Z,8Z,11Z,14Z,17Z)/0:0); DG(20:4(5Z,8Z,11Z,14Z)/22:0/0:0); DG(20:4(5Z,8Z,11Z,14Z)/22:1(13Z)/0:0); DG(20:4(5Z,8Z,11Z,14Z)/22:2(13Z,16Z)/0:0); DG(20:4(5Z,8Z,11Z,14Z)/22:4(7Z,10Z,13Z,16Z)/0:0); DG(20:4(5Z,8Z,11Z,14Z)/22:5(4Z,7Z,10Z,13Z,16Z)/0:0); DG(20:4(5Z,8Z,11Z,14Z)/22:5(7Z,10Z,13Z,16Z,19Z)/0:0); DG(20:4(5Z,8Z,11Z,14Z)/22:6(4Z,7Z,10Z,13Z,16Z,19Z)/0:0); DG(20:4(5Z,8Z,11Z,14Z)/24:0/0:0); DG(20:4(5Z,8Z,11Z,14Z)/24:1(15Z)/0:0); DG(20:4(8Z,11Z,14Z,17Z)/14:0/0:0); DG(20:4(8Z,11Z,14Z,17Z)/14:1(9Z)/0:0); DG(20:4(8Z,11Z,14Z,17Z)/15:0/0:0); DG(20:4(8Z,11Z,14Z,17Z)/16:0/0:0); DG(20:4(8Z,11Z,14Z,17Z)/16:1(9Z)/0:0); DG(20:4(8Z,11Z,14Z,17Z)/18:0/0:0); DG(20:4(8Z,11Z,14Z,17Z)/18:1(11Z)/0:0); DG(20:4(8Z,11Z,14Z,17Z)/18:1(9Z)/0:0); DG(20:4(8Z,11Z,14Z,17Z)/18:2(9Z,12Z)/0:0); DG(20:4(8Z,11Z,14Z,17Z)/18:3(6Z,9Z,12Z)/0:0); DG(20:4(8Z,11Z,14Z,17Z)/18:3(9Z,12Z,15Z)/0:0); DG(20:4(8Z,11Z,14Z,17Z)/18:4(6Z,9Z,12Z,15Z)/0:0); DG(20:4(8Z,11Z,14Z,17Z)/20:0/0:0); DG(20:4(8Z,11Z,14Z,17Z)/20:1(11Z)/0:0); DG(20:4(8Z,11Z,14Z,17Z)/20:2(11Z,14Z)/0:0); DG(20:4(8Z,11Z,14Z,17Z)/20:3(5Z,8Z,11Z)/0:0); DG(20:4(8Z,11Z,14Z,17Z)/20:3(8Z,11Z,14Z)/0:0); DG(20:4(8Z,11Z,14Z,17Z)/20:4(5Z,8Z,11Z,14Z)/0:0); DG(20:4(8Z,11Z,14Z,17Z)/20:4(8Z,11Z,14Z,17Z)/0:0); DG(20:4(8Z,11Z,14Z,17Z)/20:5(5Z,8Z,11Z,14Z,17Z)/0:0); DG(20:4(8Z,11Z,14Z,17Z)/22:0/0:0); DG(20:4(8Z,11Z,14Z,17Z)/22:1(13Z)/0:0); DG(20:4(8Z,11Z,14Z,17Z)/22:2(13Z,16Z)/0:0); DG(20:4(8Z,11Z,14Z,17Z)/22:4(7Z,10Z,13Z,16Z)/0:0); DG(20:4(8Z,11Z,14Z,17Z)/22:5(4Z,7Z,10Z,13Z,16Z)/0:0); DG(20:4(8Z,11Z,14Z,17Z)/22:5(7Z,10Z,13Z,16Z,19Z)/0:0); DG(20:4(8Z,11Z,14Z,17Z)/22:6(4Z,7Z,10Z,13Z,16Z,19Z)/0:0); DG(20:4(8Z,11Z,14Z,17Z)/24:0/0:0); DG(20:4(8Z,11Z,14Z,17Z)/24:1(15Z)/0:0); DG(20:5(5Z,8Z,11Z,14Z,17Z)/14:0/0:0); DG(20:5(5Z,8Z,11Z,14Z,17Z)/14:1(9Z)/0:0); DG(20:5(5Z,8Z,11Z,14Z,17Z)/15:0/0:0); DG(20:5(5Z,8Z,11Z,14Z,17Z)/16:0/0:0); DG(20:5(5Z,8Z,11Z,14Z,17Z)/16:1(9Z)/0:0); DG(20:5(5Z,8Z,11Z,14Z,17Z)/18:0/0:0); DG(20:5(5Z,8Z,11Z,14Z,17Z)/18:1(11Z)/0:0); DG(20:5(5Z,8Z,11Z,14Z,17Z)/18:1(9Z)/0:0); DG(20:5(5Z,8Z,11Z,14Z,17Z)/18:2(9Z,12Z)/0:0); DG(20:5(5Z,8Z,11Z,14Z,17Z)/18:3(6Z,9Z,12Z)/0:0); DG(20:5(5Z,8Z,11Z,14Z,17Z)/18:3(9Z,12Z,15Z)/0:0); DG(20:5(5Z,8Z,11Z,14Z,17Z)/18:4(6Z,9Z,12Z,15Z)/0:0); DG(20:5(5Z,8Z,11Z,14Z,17Z)/20:0/0:0); DG(20:5(5Z,8Z,11Z,14Z,17Z)/20:1(11Z)/0:0); DG(20:5(5Z,8Z,11Z,14Z,17Z)/20:2(11Z,14Z)/0:0); DG(20:5(5Z,8Z,11Z,14Z,17Z)/20:3(5Z,8Z,11Z)/0:0); DG(20:5(5Z,8Z,11Z,14Z,17Z)/20:3(8Z,11Z,14Z)/0:0); DG(20:5(5Z,8Z,11Z,14Z,17Z)/20:4(5Z,8Z,11Z,14Z)/0:0); DG(20:5(5Z,8Z,11Z,14Z,17Z)/20:4(8Z,11Z,14Z,17Z)/0:0); DG(20:5(5Z,8Z,11Z,14Z,17Z)/20:5(5Z,8Z,11Z,14Z,17Z)/0:0); DG(20:5(5Z,8Z,11Z,14Z,17Z)/22:0/0:0); DG(20:5(5Z,8Z,11Z,14Z,17Z)/22:1(13Z)/0:0); DG(20:5(5Z,8Z,11Z,14Z,17Z)/22:2(13Z,16Z)/0:0); DG(20:5(5Z,8Z,11Z,14Z,17Z)/22:4(7Z,10Z,13Z,16Z)/0:0); DG(20:5(5Z,8Z,11Z,14Z,17Z)/22:5(4Z,7Z,10Z,13Z,16Z)/0:0); DG(20:5(5Z,8Z,11Z,14Z,17Z)/22:5(7Z,10Z,13Z,16Z,19Z)/0:0); DG(20:5(5Z,8Z,11Z,14Z,17Z)/22:6(4Z,7Z,10Z,13Z,16Z,19Z)/0:0); DG(20:5(5Z,8Z,11Z,14Z,17Z)/24:0/0:0); DG(20:5(5Z,8Z,11Z,14Z,17Z)/24:1(15Z)/0:0); DG(22:0/14:0/0:0); DG(22:0/14:1(9Z)/0:0); DG(22:0/15:0/0:0); DG(22:0/16:0/0:0); DG(22:0/16:1(9Z)/0:0); DG(22:0/18:0/0:0); DG(22:0/18:1(11Z)/0:0); DG(22:0/18:1(9Z)/0:0); DG(22:0/18:2(9Z,12Z)/0:0); DG(22:0/18:3(6Z,9Z,12Z)/0:0); DG(22:0/18:3(9Z,12Z,15Z)/0:0); DG(22:0/18:4(6Z,9Z,12Z,15Z)/0:0); DG(22:0/20:0/0:0); DG(22:0/20:1(11Z)/0:0); DG(22:0/20:2(11Z,14Z)/0:0); DG(22:0/20:3(5Z,8Z,11Z)/0:0); DG(22:0/20:3(8Z,11Z,14Z)/0:0); DG(22:0/20:4(5Z,8Z,11Z,14Z)/0:0); DG(22:0/20:4(8Z,11Z,14Z,17Z)/0:0); DG(22:0/20:5(5Z,8Z,11Z,14Z,17Z)/0:0)